AGORA2 Escherichia coli KTE235: Nucleotide salvage pathway
Organism: Escherichia coli KTE235
4 reactions and 6 genes.

reaction | equation | compartment | EC | gene rule | PMID
Adenine Phosphoribosyltransferase | Adenine + 5-Phospho-alpha-D-ribose 1-diphosphate -> AMP + Diphosphate | cytosol | 2.4.2.7, 2.4.2.8 | A195_RS00480 or WP_000127356.1 | -
Guanine Phosphoribosyltransferase | Guanine + 5-Phospho-alpha-D-ribose 1-diphosphate -> GMP + Diphosphate | cytosol | 2.4.2.22, 2.4.2.7, 2.4.2.8 | A195_RS02340 or A195_RS01445 | -
Hypoxanthine Phosphoribosyltransferase (Hypoxanthine) | Hypoxanthine + 5-Phospho-alpha-D-ribose 1-diphosphate -> IMP + Diphosphate | cytosol | 2.4.2.8 | A195_RS02340 | -
uracil phosphoribosyltransferase | 5-Phospho-alpha-D-ribose 1-diphosphate + uracil -> Diphosphate + UMP | cytosol | 2.4.2.9 | unknown gene and (A195_RS13565 or WP_001295473.1) | -